Thiamine metabolism in Lactobacillus sp. ASF360
Subsystem of Lactobacillus sp. ASF360 (Tjmoutinho/Lactobacillus), a genome-scale metabolic model of Lactobacillus sp. ASF360. It holds 6 reactions and 5 genes.
The model file names no subsystems; reactions are grouped by the subsystem or pathway that their identifiers have in BiGG, VMH, KEGG or MetaCyc, so a group may be only a fragment of its pathway.

1. ATP:thiamine diphosphotransferase, EC 2.7.6.2
   ATP + Thiamin <=> AMP + TPP + H+  (cytosol)
   Genes: 97137_._3_._peg_._1609

2. ATP:thiamin-phosphate phosphotransferase, EC 2.7.4.16
   ATP + H+ + Thiamine phosphate <=> ADP + TPP  (cytosol)
   Genes: 97137_._3_._peg_._681

3. Thiamin hydrolase, EC 3.5.99.2
   H2O + Thiamin => H+ + Toxopyrimidine + 4-Methyl-5--2-hydroxyethyl-thiazole  (cytosol)
   Genes: 97137_._3_._peg_._280

4. ATP:4-amino-5-hydroxymethyl-2-methylpyrimidine 5-phosphotransferase, EC 2.7.1.49
   ATP + Toxopyrimidine <=> ADP + H+ + 4-Amino-5-phosphomethyl-2-methylpyrimidine  (cytosol)
   Genes: 97137_._3_._peg_._386

5. ATP:4-amino-2-methyl-5-phosphomethylpyrimidine phosphotransferase, EC 2.7.4.7
   ATP + H+ + 4-Amino-5-phosphomethyl-2-methylpyrimidine <=> ADP + 4-Amino-2-methyl-5-diphosphomethylpyrimidine  (cytosol)
   Genes: 97137_._3_._peg_._386

6. 1-Deoxy-D-xylulose-5-phosphate pyruvate-lyase (carboxylating), EC 2.2.1.7
   Pyruvate + H+ + Glyceraldehyde3-phosphate => CO2 + 1-deoxy-D-xylulose5-phosphate  (cytosol)
   Genes: 97137_._3_._peg_._1251